Pathway: DNA replication - Aurantimicrobium sp. INA4
KEGG pathway aut03030
Organism: Aurantimicrobium sp. INA4 (Prokaryotes > Bacteria > Actinomycetota > Aurantimicrobium)
Genes are placed on KEGG's reference pathway by orthology. The organism may not use every step.
Only part of this genome's gene assignments is listed here.
Class: Genetic Information Processing > Replication and repair

Genes
- ligA1 (AINA4_05610): DNA ligase (NAD+) [K01972; EC 6.5.1.2]
- dnaG (AINA4_09070): DNA primase [K02316; EC 2.7.7.101]
- polA (AINA4_07850): DNA polymerase I [K02335; EC 2.7.7.7]
- AINA4_12750: DNA polymerase III subunit delta' [K02341; EC 2.7.7.7]
- rnhB (AINA4_10030): ribonuclease HII [K03470; EC 3.1.26.4]
